A KEGG organism pathway
Organism: Pseudomonas aeruginosa PAO1 (Prokaryotes > Bacteria > other Gammaproteobacteria > Pseudomonas)
The steps and any description are KEGG's general ones. This genome's genes are matched to them by orthology.

[Reactions]
* Chloranil => Tetrachlorohydroquinone. Tetrachlorohydroquinone + NAD+ <=> Chloranil + NADH + H+ (R11585, EC 1.1.1.404). Catalysed by tetrachlorobenzoquinone reductase: PA3498.
* 2,5-Dichloro-carboxymethylenebut-2-en-4-olide => 2,5-Dichloro-4-oxohex-2-enedioate. 2,5-Dichloro-carboxymethylenebut-2-en-4-olide + H2O <=> 2,5-Dichloro-4-oxohex-2-enedioate (R06835, EC 3.1.1.45). Catalysed by carboxymethylenebutenolidase: PA2682.
* Chloroacetic acid => Glycolate. Chloroacetic acid + H2O <=> Glycolate + Hydrochloric acid (R05287, EC 3.8.1.2, 3.8.1.3). Catalysed by 2-haloacid dehalogenase: PA0810; haloacetate dehalogenase: PA2086.
* cis-2-Chloro-4-carboxymethylenebut-2-en-1,4-olide => 2-Chloromaleylacetate. cis-2-Chloro-4-carboxymethylenebut-2-en-1,4-olide + H2O <=> 2-Chloromaleylacetate (R05511, EC 3.1.1.45). Catalysed by carboxymethylenebutenolidase: PA2682.
* trans-4-Carboxymethylenebut-2-en-4-olide => 2-Maleylacetate. trans-4-Carboxymethylenebut-2-en-4-olide + H2O <=> 2-Maleylacetate (R06838, EC 3.1.1.45). Catalysed by carboxymethylenebutenolidase: PA2682.
* 4-Chlorocatechol => 3-Chloro-cis,cis-muconate. 4-Chlorocatechol + Oxygen <=> 3-Chloro-cis,cis-muconate (R04258, EC 1.13.11.1). Catalysed by catechol 1,2-dioxygenase: catA (PA2507).
* cis-4-Carboxymethylenebut-2-en-4-olide => 2-Maleylacetate. cis-4-Carboxymethylenebut-2-en-4-olide + H2O <=> 2-Maleylacetate (R03893, EC 3.1.1.45). Catalysed by carboxymethylenebutenolidase: PA2682.
* 3-Chloro-cis,cis-muconate => Protoanemonin. 3-Chloro-cis,cis-muconate <=> Protoanemonin + Hydrochloric acid + CO2 (R05390, EC 5.5.1.1). Catalysed by muconate cycloisomerase: catB (PA2509).
* Protoanemonin => cis-Acetylacrylate. Protoanemonin + H2O <=> cis-Acetylacrylate (R05510, EC 3.1.1.45). Catalysed by carboxymethylenebutenolidase: PA2682.
* Tetrachlorocatechol => Tetrachloro-cis,cis-muconate. Tetrachlorocatechol + Oxygen <=> Tetrachloro-cis,cis-muconate (R09134, EC 1.13.11.1). Catalysed by catechol 1,2-dioxygenase: catA.
* 2,3,5-Trichlorodienelactone => 2,3,5-Trichloromaleylacetate. 2,3,5-Trichlorodienelactone + H2O <=> 2,3,5-Trichloromaleylacetate (R09136, EC 3.1.1.45). Catalysed by carboxymethylenebutenolidase: PA2682.

This pathway is Chlorocyclohexane and chlorobenzene degradation - Pseudomonas aeruginosa PAO1.
KEGG pathway pae00361
Class: Metabolism > Xenobiotics biodegradation and metabolism
